One subsystem of Path2Models BMID000000142769, a genome-scale metabolic model of Sulfolobus acidocaldarius Ron12/I: 6 reactions and 1 gene.
The model assigns no subsystems; reactions are grouped by the KEGG pathway of their KEGG reaction, so a group may be only a fragment of its pathway. Arrows are two-way because the pipeline did not curate directions.

reaction | equation | compartment | EC | gene rule | PMID
4-carboxymethylenebut-2-en-4-olide lactonohydrolase | H2O + trans-dienelactone <=> H(+) + maleylacetate | intracellular | 3.1.1.45 | SACRON12I_RS08210 [SacRon12I_08365] | -
4-Carboxymethylenebut-2-en-4-olide lactonohydrolase | H2O + 4-carboxylatomethylenebut-2-en-4-olide <=> H(+) + maleylacetate | intracellular | 3.1.1.45 | SACRON12I_RS08210 [SacRon12I_08365] | -
4-carboxymethylenebut-2-en-4-olide lactonohydrolase | H2O + 2,5-dichloro-trans-dienelactone <=> H(+) + 2,5-dichloro-4-oxohex-2-enedioate(2-) | intracellular | 3.1.1.45 | SACRON12I_RS08210 [SacRon12I_08365] | -
R05511 | H2O + cis-2-chloro-4-carboxylatomethylenebut-2-en-1,4-olide <=> H(+) + 2-chloromaleylacetate | intracellular | 3.1.1.45 | SACRON12I_RS08210 [SacRon12I_08365] | -
Protoanemonin lactonohydrolase | H2O + protoanemonin <=> H(+) + cis-Acetylacrylate | intracellular | 3.1.1.45 | SACRON12I_RS08210 [SacRon12I_08365] | -
2,3,5-trichlorodienelactone lactonohydrolase | H2O + 2,3,5-Trichlorodienelactone <=> H(+) + 2,3,5-trichloromaleylacetic acid | intracellular | 3.1.1.45 | SACRON12I_RS08210 [SacRon12I_08365] | -

Subsystem: Chlorocyclohexane and chlorobenzene degradation